Lactobacillus plantarum strain Nizo2766 (Tjmoutinho/Lactobacillus): Pentose and glucuronate interconversions
Organism: Lactiplantibacillus plantarum
8 reactions and 10 genes.
The model file names no subsystems; reactions are grouped by the subsystem or pathway that their identifiers have in BiGG, VMH, KEGG or MetaCyc, so a group may be only a fragment of its pathway.

1. Xylitol:NAD+ 2-oxidoreductase (D-xylulose-forming) (rxn01385_c), EC 1.1.1.9
   NAD + Xylitol ⇌ NADH + H+ + D-Lyxulose  (cytosol)
   Genes: 1590_._212_._peg_._1810

2. D-xylose aldose-ketose-isomerase (rxn01044_c), EC 5.3.1.5
   Xylose ⇌ D-Lyxulose  (cytosol)
   Genes: 1590_._212_._peg_._2985

3. ATP:D-ribulose 5-phosphotransferase (rxn01114_c), EC 2.7.1.16, 2.7.1.47
   ATP + D-Ribulose ⇌ ADP + H+ + D-Ribulose5-phosphate  (cytosol)
   Genes: 1590_._212_._peg_._293

4. UTP:alpha-D-glucose-1-phosphate uridylyltransferase (rxn00213_c), EC 2.7.7.9
   UTP + Glucose-1-phosphate ⇌ PPi + UDP-glucose  (cytosol)
   Genes: 1590_._212_._peg_._3112

5. L-ribulose-5-phosphate 3-epimerase (rxn02321_c), EC 5.-.-.-, 5.1.3.1, 5.1.3.22
   L-ribulose-5-phosphate ⇌ L-Xylulose 5-phosphate  (cytosol)
   Genes: 1590_._212_._peg_._1225

6. L-Arabitol:NADP+ 1-oxidoreductase (rxn01291_c), EC 1.1.1.21
   NADP + L-Lyxitol ⇌ NADPH + H+ + L-Arabinose  (cytosol)
   Genes: 1590_._212_._peg_._1838 or 1590_._212_._peg_._271

7. L-Arabinose aldose-ketose-isomerase (rxn01292_c), EC 5.3.1.4
   L-Arabinose ⇌ L-Ribulose  (cytosol)
   Genes: 1590_._212_._peg_._2715

8. L-xylulose 1-phosphate glycolaldehyde-lyase (glycerone-phosphate-forming) (rxn01308_c), EC 4.1.2.19
   L-Xylulose 1-phosphate ⇌ Glycerone-phosphate + Glycolaldehyde  (cytosol)
   Genes: 1590_._212_._peg_._1077 or 1590_._212_._peg_._1486

Genes: 1590_._212_._peg_._1810, 1590_._212_._peg_._293, 1590_._212_._peg_._2715, 1590_._212_._peg_._2985, 1590_._212_._peg_._3112, 1590_._212_._peg_._1225, 1590_._212_._peg_._1838, 1590_._212_._peg_._271, 1590_._212_._peg_._1077, 1590_._212_._peg_._1486